155322.0 (lanl/friendlyNets): Phenylalanine metabolism
Organism: Bacillus toyonensis
5 reactions and 18 genes.
The model file names no subsystems; reactions are grouped by the subsystem or pathway that their identifiers have in BiGG, VMH, KEGG or MetaCyc, so a group may be only a fragment of its pathway.

1. 2-phenylacetamide amidohydrolase (rxn01843_c0), EC 3.5.1.4
   2-Phenylacetamide + H2O + H+ <-> PACT + NH3  (cytosol)
   Genes: QHA20650.1

2. acetaldehyde:NAD+ oxidoreductase (CoA-acetylating) (rxn00171_c0), EC 1.2.1.10
   NAD + CoA + Acetaldehyde <-> NADH + Acetyl-CoA + H+  (cytosol)
   Genes: QHA19521.1 or QHA17535.1 or QHA17896.1 or QHA19521.1

3. L-Phenylalanine,tetrahydrobiopterin:oxygen oxidoreductase (4-hydroxylating) (rxn01315_c0), EC 1.14.16.1
   Tetrahydrobiopterin + O2 + L-Phenylalanine -> Dihydrobiopterin + H2O + L-Tyrosine  (cytosol)
   Genes: QHA19509.1

4. L-Phenylalanine:2-oxoglutarate aminotransferase (rxn00493_c0), EC 2.6.1.1, 2.6.1.5, 2.6.1.57
   2-Oxoglutarate + L-Phenylalanine <-> L-Glutamate + Phenylpyruvate  (cytosol)
   Genes: ((QHA18169.1 or QHA16886.1) and (QHA18169.1 or QHA16886.1)) or QHA16911.1 or QHA16911.1 or QHA17977.1 or QHA16038.1 or QHA17265.1 or QHA17835.1 or QHA18870.1 or QHA18267.1 or QHA17861.1 or QHA17917.1 or QHA17343.1

5. Phenylpyruvate:oxygen oxidoreductase (hydroxylating,decarboxylating) (rxn00999_c0), EC 1.13.11.27
   Phenylpyruvate + O2 -> 2-Hydroxyphenylacetate + CO2  (cytosol)
   Genes: QHA15741.1

Genes: QHA20650.1, QHA19521.1, QHA17535.1, QHA17896.1, QHA15741.1, QHA19509.1, QHA18169.1, QHA16886.1, QHA16911.1, QHA17977.1, QHA16038.1, QHA17265.1, QHA17835.1, QHA18870.1, QHA18267.1, QHA17861.1, QHA17917.1, QHA17343.1